SRR22360836_bin.1 (ParkinsonLab/Chicken_microbiome): L-phenylalanine degradation VI (Stickland reaction)
Organism: an organism or community that the file does not name
7 reactions and 1 gene.

1. Phenyllactate:NAD+ oxidoreductase (rxn00997_c0), EC 1.1.1.110, 1.1.1.222
   NAD + PLCT ⇌ H+ + NADH + Phenylpyruvate  (cytosol)
   Genes: k141_88284_4732_5715

2. Phenyllactate:NADP+ oxidoreductase (rxn00998_c0), EC 1.1.1.110, 1.1.1.222
   NADP + PLCT ⇌ H+ + NADPH + Phenylpyruvate  (cytosol)
   Genes: k141_88284_4732_5715

3. Indolelactate:NAD+ oxidoreductase (rxn01447_c0), EC 1.1.1.110, 1.1.1.222
   NAD + Indolelactate ⇌ H+ + NADH + Indolepyruvate  (cytosol)
   Genes: k141_88284_4732_5715

4. 4-hydroxyphenyllactate:NAD+ oxidoreductase (rxn02392_c0), EC 1.1.1.110, 1.1.1.222
   NAD + HPL ⇌ H+ + NADH + p-hydroxyphenylpyruvate  (cytosol)
   Genes: k141_88284_4732_5715

5. (R)-3-(4-hydroxyphenyl)lactate:NAD+ 2-oxidoreductase (rxn02393_c0), EC 1.1.1.110, 1.1.1.222
   NAD + (R)-3-(4-Hydroxyphenyl)lactate ⇌ H+ + NADH + p-hydroxyphenylpyruvate  (cytosol)
   Genes: k141_88284_4732_5715

6. 4-Hydroxyphenyllactate:NADP+ oxidoreductase (rxn02394_c0), EC 1.1.1.110, 1.1.1.222
   NADP + HPL ⇌ H+ + NADPH + p-hydroxyphenylpyruvate  (cytosol)
   Genes: k141_88284_4732_5715

7. (R)-3-(4-hydroxyphenyl)lactate:NADP+ 2-oxidoreductase (rxn02395_c0), EC 1.1.1.110, 1.1.1.222
   NADP + (R)-3-(4-Hydroxyphenyl)lactate ⇌ H+ + NADPH + p-hydroxyphenylpyruvate  (cytosol)
   Genes: k141_88284_4732_5715